Lysine biosynthesis in Chlamydia trachomatis Ia/SotonIa3
Subsystem of Path2Models BMID000000142280, a genome-scale metabolic model of Chlamydia trachomatis Ia/SotonIa3. It holds 12 reactions and 16 genes.
The model assigns no subsystems; reactions are grouped by the KEGG pathway of their KEGG reaction, so a group may be only a fragment of its pathway. Arrows are two-way because the pipeline did not curate directions.

1. ATP:L-aspartate 4-phosphotransferase, EC 2.7.2.4
   ATP + L-aspartate(1-) <=> 4-phosphonato-L-aspartic acid(2-) + ADP  (intracellular)
   Genes: SOTONIA3_00382 or MetaCyc_GJU4_383_MONOMER or MetaCyc_GJU4_713_MONOMER

2. L-Aspartate-4-semialdehyde:NADP+ oxidoreductase (phosphorylating), EC 1.2.1.11
   H(+) + 4-phosphonato-L-aspartic acid(2-) + NADPH <=> L-aspartate 4-semialdehyde + NADP(+) + phosphate  (intracellular)
   Genes: SOTONIA3_00383 or MetaCyc_GJU4_384_MONOMER

3. L-aspartate-4-semialdehyde hydro-lyase [adding pyruvate and cyclizing; (2S,4S)-4-hydroxy-2,3,4,5-tetrahydrodipicolinate-forming], EC 4.3.3.-, 4.3.3.7
   pyruvate + L-aspartate 4-semialdehyde <=> H(+) + H2O + (4S)-4-hydroxy-2,3,4,5-tetrahydro-(2S)-dipicolinate  (intracellular)
   Genes: SOTONIA3_00381 or MetaCyc_GJU4_382_MONOMER

4. L-homoserine:NADP+ oxidoreductase, EC 1.1.1.3
   H(+) + L-aspartate 4-semialdehyde + NADPH <=> L-homoserine zwitterion + NADP(+)  (intracellular)
   Genes: MetaCyc_GJU4_383_MONOMER

5. 2,3,4,5-Tetrahydrodipicolinate:NADP+ oxidoreductase, EC 1.3.1.26
   H(+) + NADPH + (S)-2,3-dihydrodipicolinate <=> (S)-2,3,4,5-tetrahydrodipicolinate(2-) + NADP(+)  (intracellular)
   Genes: SOTONIA3_00384

6. LL-2,6-diaminoheptanedioate:2-oxoglutarate aminotransferase, EC 2.6.1.83
   H(+) + H2O + (S)-2,3,4,5-tetrahydrodipicolinate(2-) + L-glutamate <=> 2-oxoglutarate + (2S,6S)-2,6-diaminopimelic acid dizwitterion  (intracellular)
   Genes: SOTONIA3_00411 or MetaCyc_GJU4_412_MONOMER

7. LL-2,6-Diaminoheptanedioate 2-epimerase, EC 5.1.1.7
   (2S,6S)-2,6-diaminopimelic acid dizwitterion <=> meso-2,6-diaminopimelic acid dizwitterion  (intracellular)
   Genes: SOTONIA3_00456 or MetaCyc_GJU4_456_MONOMER

8. UDP-N-acetylmuramoyl-L-alanyl-D-glutamate:(L)-meso-2,6-diaminoheptanedioate gamma-ligase (ADP-forming), EC 6.3.2.13
   H(+) + UDP-N-acetylmuramoyl-L-alanyl-D-gamma-glutamyl-meso-2,6-diaminoheptanedioate(4-) + ADP + phosphate <=> ATP + meso-2,6-diaminopimelic acid dizwitterion + UDP-N-acetylmuramoyl-L-alanyl-D-glutamate(4-)  (intracellular)
   Genes: SOTONIA3_00280 or MetaCyc_GJU4_283_MONOMER

9. meso-2,6-diaminoheptanedioate carboxy-lyase (L-lysine-forming), EC 4.1.1.20
   H(+) + meso-2,6-diaminopimelic acid dizwitterion <=> CO(2) + L-lysinium(1+)  (intracellular)

10. 2,3,4,5-Tetrahydrodipicolinate:NAD+ oxidoreductase, EC 1.3.1.26
   H(+) + NADH(2-) + (S)-2,3-dihydrodipicolinate <=> (S)-2,3,4,5-tetrahydrodipicolinate(2-) + NAD(+)  (intracellular)
   Genes: SOTONIA3_00384

11. R04336, EC 3.5.99.-
   H(+) + H2O + (S)-2,3,4,5-tetrahydrodipicolinate(2-) <=> (S)-2-amino-6-oxopimelate  (intracellular)

12. UDP-N-acetylmuramoyl-L-alanyl-D-glutamyl-meso-2,6-diaminoheptanedioate:D-alanyl-D-alanine ligase(ADP-forming), EC 6.3.2.10, 6.3.2.15
   H(+) + UDP-N-acetylmuramoyl-L-alanyl-D-glutamyl-6-carboxy-L-lysyl-D-alanyl-D-alanine + ADP + phosphate <=> UDP-N-acetylmuramoyl-L-alanyl-D-gamma-glutamyl-meso-2,6-diaminoheptanedioate(4-) + ATP + D-alanyl-D-alanine  (intracellular)
   Genes: SOTONIA3_00812 or MetaCyc_GJU4_805_MONOMER

Genes: SOTONIA3_00382, MetaCyc_GJU4_383_MONOMER, MetaCyc_GJU4_713_MONOMER, SOTONIA3_00383, MetaCyc_GJU4_384_MONOMER, SOTONIA3_00411, MetaCyc_GJU4_412_MONOMER, SOTONIA3_00812, MetaCyc_GJU4_805_MONOMER, SOTONIA3_00381, MetaCyc_GJU4_382_MONOMER, SOTONIA3_00384, SOTONIA3_00456, MetaCyc_GJU4_456_MONOMER, SOTONIA3_00280, MetaCyc_GJU4_283_MONOMER